A KEGG organism pathway
Organism: Metallumcola ferriviriculae (Prokaryotes > Bacteria > Clostridia > Metallumcola)
Projected from a reference pathway through KEGG orthologs, so not all of it need apply to this organism.
Only part of this genome's gene assignments is listed here. (part 2 of 4)

[Reaction sequence 16]
3) O-Phospho-L-serine <=> L-Serine. O-Phospho-L-serine + H2O <=> L-Serine + Orthophosphate (R00582, EC 3.1.3.3). Catalysed by phosphoserine phosphatase: cobC (MFMK1_002854).

[Reaction sequence 17 (genes listed for only part of it)]
1) D-Fructose 6-phosphate + D-Glyceraldehyde 3-phosphate <=> D-Erythrose 4-phosphate + D-Xylulose 5-phosphate. Reaction R01067.
2) D-Erythrose 4-phosphate + D-Fructose 6-phosphate <=> Sedoheptulose 7-phosphate + D-Glyceraldehyde 3-phosphate. Sedoheptulose 7-phosphate + D-Glyceraldehyde 3-phosphate <=> D-Erythrose 4-phosphate + D-Fructose 6-phosphate (R08575, EC 2.2.1.2). Catalysed by transaldolase: fsa (MFMK1_000595).
3) Sedoheptulose 7-phosphate + D-Glyceraldehyde 3-phosphate <=> D-Ribose 5-phosphate + D-Xylulose 5-phosphate. Reaction R01641.
4) D-Xylulose 5-phosphate <=> D-Ribulose 5-phosphate. D-Ribulose 5-phosphate <=> D-Xylulose 5-phosphate (R01529, EC 5.1.3.1). Catalysed by ribulose-phosphate 3-epimerase: rpe (MFMK1_002003).
5) D-Ribulose 5-phosphate <=> D-Ribose 5-phosphate. D-Ribose 5-phosphate <=> D-Ribulose 5-phosphate (R01056, EC 5.3.1.6). Catalysed by ribose 5-phosphate isomerase B: rpiB (MFMK1_000611).

[Reaction sequence 18 (genes listed for only part of it)]
1) 3-Methyl-2-oxobutanoic acid + Acetyl-CoA <=> alpha-Isopropylmalate. Reaction R01213.
2) alpha-Isopropylmalate => (2R,3S)-3-Isopropylmalate. alpha-Isopropylmalate <=> 2-Isopropylmaleate + H2O (R03968, EC 4.2.1.33). Catalysed by 3-isopropylmalate/(R)-2-methylmalate dehydratase large subunit: leuC (MFMK1_000025); 3-isopropylmalate/(R)-2-methylmalate dehydratase small subunit: leuD (MFMK1_000024), leuD (MFMK1_002473). Then: (2R,3S)-3-Isopropylmalate <=> 2-Isopropylmaleate + H2O (R04001, EC 4.2.1.33). Catalysed by 3-isopropylmalate/(R)-2-methylmalate dehydratase large subunit: leuC; 3-isopropylmalate/(R)-2-methylmalate dehydratase small subunit: leuD.
3) (2R,3S)-3-Isopropylmalate <=> 4-Methyl-2-oxopentanoate. (2R,3S)-3-Isopropylmalate + NAD+ <=> (2S)-2-Isopropyl-3-oxosuccinate + NADH + H+ (R04426, EC 1.1.1.85). Catalysed by 3-isopropylmalate dehydrogenase: leuB (MFMK1_000023). Then: 4-Methyl-2-oxopentanoate + CO2 <=> (2S)-2-Isopropyl-3-oxosuccinate (R01652). Non-enzymatic.

[Reaction sequence 19 (genes listed for only part of it)]
1) D-Glucose 1-phosphate <=> dTDP-glucose. dTTP + D-Glucose 1-phosphate <=> Diphosphate + dTDP-glucose (R02328, EC 2.7.7.24). Catalysed by glucose-1-phosphate thymidylyltransferase: rfbA (MFMK1_000686).
2) dTDP-glucose <=> dTDP-4-oxo-6-deoxy-D-glucose. dTDP-glucose <=> dTDP-4-oxo-6-deoxy-D-glucose + H2O (R06513, EC 4.2.1.46). Catalysed by dTDP-glucose 4,6-dehydratase: rfbB (MFMK1_000685).
3) dTDP-4-oxo-6-deoxy-D-glucose <=> dTDP-4-dehydro-beta-L-rhamnose. Reaction R06514.
4) dTDP-4-dehydro-beta-L-rhamnose <=> dTDP-L-rhamnose. dTDP-L-rhamnose + NADP+ <=> dTDP-4-dehydro-beta-L-rhamnose + NADPH + H+ (R02777, EC 1.1.1.133). Catalysed by dTDP-4-dehydrorhamnose reductase: rfbD (MFMK1_000684).

[Reaction sequence 20]
1) L-Serine <=> O-Acetyl-L-serine. L-Serine + Acetyl-CoA <=> O-Acetyl-L-serine + CoA (R00586, EC 2.3.1.30). Catalysed by serine O-acetyltransferase: cysE (MFMK1_000149).
2) O-Acetyl-L-serine + Hydrogen sulfide <=> L-Cysteine. O-Acetyl-L-serine + Hydrogen sulfide <=> L-Cysteine + Acetate (R00897, EC 2.5.1.47). Catalysed by cysteine synthase: cysK (MFMK1_000995), cysK (MFMK1_002514), cysK (MFMK1_002779), cysK (MFMK1_003073).

[Reaction sequence 21 (genes listed for only part of it)]
1) IMP <=> N6-(1,2-Dicarboxyethyl)-AMP. Reaction R01135.
2) N6-(1,2-Dicarboxyethyl)-AMP <=> AMP. N6-(1,2-Dicarboxyethyl)-AMP <=> Fumarate + AMP (R01083, EC 4.3.2.2). Catalysed by adenylosuccinate lyase: purB (MFMK1_003341).
3) AMP => ADP. Reaction R00127 or R00333.
4) ADP <=> ATP. ATP + NDP <=> ADP + Nucleoside triphosphate (R00331, EC 2.7.4.6). Catalysed by nucleoside-diphosphate kinase: ndk.

[Reaction sequence 22 (genes listed for only part of it)]
1) L-Glutamate <=> L-Glutamyl 5-phosphate. ATP + L-Glutamate <=> ADP + L-Glutamyl 5-phosphate (R00239, EC 2.7.2.11). Catalysed by glutamate 5-kinase: proB (MFMK1_001051).
2) L-Glutamyl 5-phosphate <=> L-Glutamate 5-semialdehyde. Reaction R03313.
3) L-Glutamate 5-semialdehyde <=> (S)-1-Pyrroline-5-carboxylate. L-Glutamate 5-semialdehyde <=> (S)-1-Pyrroline-5-carboxylate + H2O (R03314). Non-enzymatic.
4) (S)-1-Pyrroline-5-carboxylate <=> L-Proline. L-Proline + NADP+ <=> (S)-1-Pyrroline-5-carboxylate + NADPH + H+ (R01251, EC 1.5.1.2). Catalysed by pyrroline-5-carboxylate reductase: proC (MFMK1_001845).

[Reaction sequence 23 (genes listed for only part of it)]
1) 5-Phospho-alpha-D-ribose 1-diphosphate + L-Glutamine <=> 5-Phosphoribosylamine. 5-Phosphoribosylamine + Diphosphate + L-Glutamate <=> L-Glutamine + 5-Phospho-alpha-D-ribose 1-diphosphate + H2O (R01072, EC 2.4.2.14). Catalysed by amidophosphoribosyltransferase: purF (MFMK1_003336).
2) 5-Phosphoribosylamine <=> 5'-Phosphoribosylglycinamide. ATP + 5-Phosphoribosylamine + Glycine <=> ADP + Orthophosphate + 5'-Phosphoribosylglycinamide (R04144, EC 6.3.4.13). Catalysed by phosphoribosylamine---glycine ligase: purD (MFMK1_003332).
3) 5'-Phosphoribosylglycinamide <=> 5'-Phosphoribosyl-N-formylglycinamide. 10-Formyltetrahydrofolate + 5'-Phosphoribosylglycinamide <=> Tetrahydrofolate + 5'-Phosphoribosyl-N-formylglycinamide (R04325, EC 2.1.2.2). Catalysed by phosphoribosylglycinamide formyltransferase 1: purN (MFMK1_003334).
4) 5'-Phosphoribosyl-N-formylglycinamide <=> 2-(Formamido)-N1-(5'-phosphoribosyl)acetamidine. ATP + 5'-Phosphoribosyl-N-formylglycinamide + L-Glutamine + H2O <=> ADP + Orthophosphate + 2-(Formamido)-N1-(5'-phosphoribosyl)acetamidine + L-Glutamate (R04463, EC 6.3.5.3). Catalysed by phosphoribosylformylglycinamidine synthase subunit PurS: purS (MFMK1_003339); phosphoribosylformylglycinamidine synthase subunit PurQ / glutaminase: purQ (MFMK1_003338); phosphoribosylformylglycinamidine synthase subunit PurL: purL (MFMK1_003337).
5) 2-(Formamido)-N1-(5'-phosphoribosyl)acetamidine <=> Aminoimidazole ribotide. ATP + 2-(Formamido)-N1-(5'-phosphoribosyl)acetamidine <=> ADP + Orthophosphate + Aminoimidazole ribotide (R04208, EC 6.3.3.1). Catalysed by phosphoribosylformylglycinamidine cyclo-ligase: purM (MFMK1_003335).
6) Aminoimidazole ribotide <=> 5-Carboxyamino-1-(5-phospho-D-ribosyl)imidazole. Reaction R07404.
7) 5-Carboxyamino-1-(5-phospho-D-ribosyl)imidazole <=> 1-(5-Phospho-D-ribosyl)-5-amino-4-imidazolecarboxylate (R07405, EC 5.4.99.18). Catalysed by 5-(carboxyamino)imidazole ribonucleotide mutase: purE (MFMK1_003342).
8) 1-(5-Phospho-D-ribosyl)-5-amino-4-imidazolecarboxylate <=> 1-(5'-Phosphoribosyl)-5-amino-4-(N-succinocarboxamide)-imidazole. ATP + 1-(5-Phospho-D-ribosyl)-5-amino-4-imidazolecarboxylate + L-Aspartate <=> ADP + Orthophosphate + 1-(5'-Phosphoribosyl)-5-amino-4-(N-succinocarboxamide)-imidazole (R04591, EC 6.3.2.6). Catalysed by phosphoribosylaminoimidazole-succinocarboxamide synthase: MFMK1_003340.
9) 1-(5'-Phosphoribosyl)-5-amino-4-(N-succinocarboxamide)-imidazole <=> 1-(5'-Phosphoribosyl)-5-amino-4-imidazolecarboxamide. 1-(5'-Phosphoribosyl)-5-amino-4-(N-succinocarboxamide)-imidazole <=> Fumarate + 1-(5'-Phosphoribosyl)-5-amino-4-imidazolecarboxamide (R04559, EC 4.3.2.2). Catalysed by adenylosuccinate lyase: purB.
10) 1-(5'-Phosphoribosyl)-5-amino-4-imidazolecarboxamide <=> 1-(5'-Phosphoribosyl)-5-formamido-4-imidazolecarboxamide. 10-Formyltetrahydrofolate + 1-(5'-Phosphoribosyl)-5-amino-4-imidazolecarboxamide <=> Tetrahydrofolate + 1-(5'-Phosphoribosyl)-5-formamido-4-imidazolecarboxamide (R04560, EC 2.1.2.3). Catalysed by phosphoribosylaminoimidazolecarboxamide formyltransferase / IMP cyclohydrolase: purH (MFMK1_003333).
11) 1-(5'-Phosphoribosyl)-5-formamido-4-imidazolecarboxamide <=> IMP. IMP + H2O <=> 1-(5'-Phosphoribosyl)-5-formamido-4-imidazolecarboxamide (R01127, EC 3.5.4.10). Catalysed by phosphoribosylaminoimidazolecarboxamide formyltransferase / IMP cyclohydrolase: purH.

[Reaction sequence 24 (genes listed for only part of it)]
1) Uroporphyrinogen III <=> Precorrin 2. 2 S-Adenosyl-L-methionine + Uroporphyrinogen III <=> 2 S-Adenosyl-L-homocysteine + Precorrin 2 (R03194, EC 2.1.1.107). Catalysed by uroporphyrin-III C-methyltransferase: cobA (MFMK1_001624); uroporphyrinogen III methyltransferase / synthase: cobA (MFMK1_002373).
2) Precorrin 2 <=> Sirohydrochlorin. Reaction R03947.
3) Sirohydrochlorin <=> Cobalt-sirohydrochlorin. Reaction R05807.
4) Cobalt-sirohydrochlorin <=> Cobalt-factor III. Cobalt-sirohydrochlorin + S-Adenosyl-L-methionine <=> Cobalt-factor III + S-Adenosyl-L-homocysteine (R05808, EC 2.1.1.151). Catalysed by precorrin-2/cobalt-factor-2 C20-methyltransferase: cobI (MFMK1_001608).
5) Cobalt-factor III <=> Cobalt-precorrin 4. S-Adenosyl-L-methionine + Cobalt-factor III + Reduced acceptor <=> S-Adenosyl-L-homocysteine + Cobalt-precorrin 4 + Acceptor (R11580, EC 2.1.1.272). Catalysed by precorrin-3B C17-methyltransferase / cobalt-factor III methyltransferase: cobJ (MFMK1_001611).
6) Cobalt-precorrin 4 <=> Cobalt-precorrin 5A. Cobalt-precorrin 4 + S-Adenosyl-L-methionine <=> Cobalt-precorrin 5A + S-Adenosyl-L-homocysteine (R05810, EC 2.1.1.271). Catalysed by precorrin-4/cobalt-precorrin-4 C11-methyltransferase: cobM (MFMK1_001609).
7) Cobalt-precorrin 5A <=> Cobalt-precorrin 5B. Cobalt-precorrin 5A + H2O <=> Cobalt-precorrin 5B + Acetaldehyde (R07772, EC 3.7.1.12). Catalysed by cobalt-precorrin 5A hydrolase: MFMK1_001610.
8) Cobalt-precorrin 5B <=> Cobalt-precorrin 6. Cobalt-precorrin 5B + S-Adenosyl-L-methionine <=> Cobalt-precorrin 6 + S-Adenosyl-L-homocysteine (R07773, EC 2.1.1.195). Catalysed by cobalt-precorrin-5B (C1)-methyltransferase: cbiD (MFMK1_001605).
9) Cobalt-precorrin 6 <=> Cobalt-dihydro-precorrin 6. Cobalt-precorrin 6 + NADH + H+ <=> Cobalt-dihydro-precorrin 6 + NAD+ (R05812, EC 1.3.1.106). Catalysed by precorrin-6A/cobalt-precorrin-6A reductase: cobK (MFMK1_001612).
10) Cobalt-dihydro-precorrin 6 <=> Cobalt-precorrin 7. Reaction R07774.
11) Cobalt-precorrin 7 <=> Cobalt-precorrin 8. Cobalt-precorrin 7 + S-Adenosyl-L-methionine <=> Cobalt-precorrin 8 + S-Adenosyl-L-homocysteine (R07775, EC 2.1.1.289). Catalysed by cobalt-precorrin-7 (C5)-methyltransferase: cbiE (MFMK1_001606).
12) Cobalt-precorrin 8 <=> Cobyrinate (R05814, EC 5.4.99.60). Catalysed by precorrin-8X/cobalt-precorrin-8 methylmutase: MFMK1_001614.
13) Cobyrinate <=> Cob(II)yrinate a,c diamide. Cobyrinate + 2 L-Glutamine + 2 ATP + 2 H2O <=> Cob(II)yrinate a,c diamide + 2 L-Glutamate + 2 ADP + 2 Orthophosphate (R05815, EC 6.3.5.11). Catalysed by cobyrinic acid a,c-diamide synthase: MFMK1_001618.

[Reaction sequence 25 (genes listed for only part of it)]
1) Acetyl-CoA + Oxaloacetate <=> Citrate. Reaction R00351 (MFMK1_003251), as in step 1 of reaction sequence 13.
2) Citrate <=> Isocitrate. Reaction R01325 then R01900 or R01324.
3) Isocitrate <=> 2-Oxoglutarate. Reaction R01899 (MFMK1_002458), as in step 3 of reaction sequence 13. Then: Reaction R00268 (MFMK1_002458), as in step 3 of reaction sequence 13. Alternatively: Reaction R00267 (MFMK1_002458), as in step 3 of reaction sequence 13.
4) 2-Oxoglutarate + Enzyme N6-(lipoyl)lysine => [Dihydrolipoyllysine-residue succinyltransferase] S-succinyldihydrolipoyllysine. Reaction R00621 then R03316 or R01700.
5) [Dihydrolipoyllysine-residue succinyltransferase] S-succinyldihydrolipoyllysine => Succinyl-CoA + Enzyme N6-(dihydrolipoyl)lysine. Reaction R02570.
6) Enzyme N6-(dihydrolipoyl)lysine <=> Enzyme N6-(lipoyl)lysine. Reaction R07618 (lpdA), as in step 4 of reaction sequence 15.
Alternative to steps 4-5: 2-Oxoglutarate <=> Succinyl-CoA. 2 Reduced ferredoxin + Succinyl-CoA + CO2 + 2 H+ <=> 2 Oxidized ferredoxin + 2-Oxoglutarate + CoA (R01197, EC 1.2.7.11, 1.2.7.3). Catalysed by 2-oxoglutarate/2-oxoacid ferredoxin oxidoreductase subunit alpha: MFMK1_000451, MFMK1_002608, MFMK1_003369; 2-oxoglutarate/2-oxoacid ferredoxin oxidoreductase subunit beta: MFMK1_000297, MFMK1_001657, MFMK1_002607, MFMK1_003368.
7) Succinyl-CoA <=> Succinate. ATP + Succinate + CoA <=> ADP + Orthophosphate + Succinyl-CoA (R00405, EC 6.2.1.5). Catalysed by succinyl-CoA synthetase alpha subunit: sucD (MFMK1_002305), sucD (MFMK1_002515), sucD (MFMK1_002644).
8) Succinate <=> Fumarate. Quinone + Succinate <=> Hydroquinone + Fumarate (R02164, EC 1.3.5.1). Catalysed by succinate dehydrogenase flavoprotein subunit: sdhA (MFMK1_002380); succinate dehydrogenase iron-sulfur subunit: sdhB (MFMK1_002379); succinate dehydrogenase cytochrome b subunit: MFMK1_002381.
9) Fumarate <=> (S)-Malate. (S)-Malate <=> Fumarate + H2O (R01082, EC 4.2.1.2). Catalysed by fumarate hydratase subunit beta: MFMK1_002296.
10) (S)-Malate <=> Oxaloacetate. Reaction R00342 or R00361.

[Reaction sequence 26 (genes listed for only part of it)]
1) L-Glutamate <=> L-Glutamyl-tRNA(Glu). tRNA(Glu) + L-Glutamate + ATP <=> L-Glutamyl-tRNA(Glu) + Diphosphate + AMP (R05578, EC 6.1.1.24). Catalysed by nondiscriminating glutamyl-tRNA synthetase: gltX (MFMK1_000150).
2) L-Glutamyl-tRNA(Glu) <=> (S)-4-Amino-5-oxopentanoate. L-Glutamyl-tRNA(Glu) + NADPH + H+ <=> (S)-4-Amino-5-oxopentanoate + tRNA(Glu) + NADP+ (R04109, EC 1.2.1.70). Catalysed by glutamyl-tRNA reductase: hemA (MFMK1_002375).
3) (S)-4-Amino-5-oxopentanoate <=> 5-Aminolevulinate. 5-Aminolevulinate <=> (S)-4-Amino-5-oxopentanoate (R02272, EC 5.4.3.8). Catalysed by glutamate-1-semialdehyde 2,1-aminomutase: hemL (MFMK1_002370).
4) 5-Aminolevulinate <=> Porphobilinogen. 2 5-Aminolevulinate <=> Porphobilinogen + 2 H2O (R00036, EC 4.2.1.24). Catalysed by porphobilinogen synthase: hemB (MFMK1_002372).
5) Porphobilinogen <=> Hydroxymethylbilane. 4 Porphobilinogen + H2O <=> Hydroxymethylbilane + 4 Ammonia (R00084, EC 2.5.1.61). Catalysed by hydroxymethylbilane synthase: hemC (MFMK1_002374).
6) Hydroxymethylbilane <=> Uroporphyrinogen III. Hydroxymethylbilane <=> Uroporphyrinogen III + H2O (R03165, EC 4.2.1.75). Catalysed by uroporphyrinogen III methyltransferase / synthase: cobA.
7) Uroporphyrinogen III <=> Coproporphyrinogen III. Uroporphyrinogen III <=> Coproporphyrinogen III + 4 CO2 (R03197, EC 4.1.1.37). Catalysed by uroporphyrinogen decarboxylase: MFMK1_000403, hemE (MFMK1_001876).
8) Coproporphyrinogen III <=> Protoporphyrinogen IX. Reaction R03220 or R06895.
9) Protoporphyrinogen IX <=> Protoporphyrin. Protoporphyrinogen IX + 3 Oxygen <=> Protoporphyrin + 3 Hydrogen peroxide (R03222, EC 1.3.3.4). Catalysed by protoporphyrinogen/coproporphyrinogen III oxidase: hemG (MFMK1_001878).
10) Protoporphyrin <=> Heme. Protoporphyrin + Fe2+ <=> Heme + 2 H+ (R00310, EC 4.98.1.1). Catalysed by protoporphyrin/coproporphyrin ferrochelatase: hemH (MFMK1_001877).

[Reaction sequence 27 (genes listed for only part of it)]
1) L-Glutamyl-tRNA(Glu) <=> (S)-4-Amino-5-oxopentanoate. Reaction R04109 (hemA), as in step 2 of reaction sequence 26.
2) (S)-4-Amino-5-oxopentanoate <=> 5-Aminolevulinate. Reaction R02272 (hemL), as in step 3 of reaction sequence 26.
3) 5-Aminolevulinate <=> Porphobilinogen. Reaction R00036 (hemB), as in step 4 of reaction sequence 26.
4) Porphobilinogen <=> Hydroxymethylbilane. Reaction R00084 (hemC), as in step 5 of reaction sequence 26.
5) Hydroxymethylbilane <=> Uroporphyrinogen III. Reaction R03165 (cobA), as in step 6 of reaction sequence 26.
6) Uroporphyrinogen III <=> Coproporphyrinogen III. Reaction R03197 (MFMK1_000403, hemE), as in step 7 of reaction sequence 26.
7) Coproporphyrinogen III <=> Coproporphyrin III. Coproporphyrinogen III + 3 Oxygen <=> Coproporphyrin III + 3 Hydrogen peroxide (R04178, EC 1.3.3.15). Catalysed by protoporphyrinogen/coproporphyrinogen III oxidase: hemG.
8) Coproporphyrin III <=> Fe-coproporphyrin III. Fe-coproporphyrin III + 2 H+ <=> Coproporphyrin III + Fe2+ (R11329, EC 4.99.1.9). Catalysed by protoporphyrin/coproporphyrin ferrochelatase: hemH.
9) Fe-coproporphyrin III <=> Heme. Reaction R11522.

[Reaction sequence 28 (genes listed for only part of it)]
1) Cob(II)yrinate a,c diamide <=> Adenosyl cobyrinate a,c diamide. Reaction R12184.
2) Adenosyl cobyrinate a,c diamide <=> Adenosyl cobyrinate hexaamide. Reaction R05225.
3) Adenosyl cobyrinate hexaamide <=> Adenosyl cobinamide. ATP + Adenosyl cobyrinate hexaamide + (R)-1-Aminopropan-2-ol <=> ADP + Orthophosphate + Adenosyl cobinamide (R07302, EC 6.3.1.10). Catalysed by adenosylcobinamide-phosphate synthase: cbiB (MFMK1_001617).
4) Adenosyl cobinamide <=> Adenosyl cobinamide phosphate. Adenosyl cobinamide + ATP <=> Adenosyl cobinamide phosphate + ADP (R05221, EC 2.7.1.156). Catalysed by adenosylcobinamide kinase / adenosylcobinamide-phosphate guanylyltransferase: cobU (MFMK1_001615). Alternatively: Adenosyl cobinamide + GTP <=> Adenosyl cobinamide phosphate + GDP (R06558, EC 2.7.1.156). Catalysed by adenosylcobinamide kinase / adenosylcobinamide-phosphate guanylyltransferase: cobU.
Alternative to steps 3-4: Adenosyl cobyrinate hexaamide <=> Adenosyl cobinamide phosphate. Adenosyl cobyrinate hexaamide + D-1-Aminopropan-2-ol O-phosphate + ATP <=> Adenosyl cobinamide phosphate + ADP + Orthophosphate (R06529, EC 6.3.1.10). Catalysed by adenosylcobinamide-phosphate synthase: cbiB.
5) Adenosyl cobinamide phosphate <=> Adenosine-GDP-cobinamide. Adenosyl cobinamide phosphate + GTP <=> Adenosine-GDP-cobinamide + Diphosphate (R05222, EC 2.7.7.62). Catalysed by adenosylcobinamide kinase / adenosylcobinamide-phosphate guanylyltransferase: cobU.
6) New starting compound: Dimethylbenzimidazole <=> N1-(5-Phospho-alpha-D-ribosyl)-5,6-dimethylbenzimidazole. Nicotinate D-ribonucleotide + Dimethylbenzimidazole <=> Nicotinate + N1-(5-Phospho-alpha-D-ribosyl)-5,6-dimethylbenzimidazole + H+ (R04148, EC 2.4.2.21). Catalysed by nicotinate-nucleotide--dimethylbenzimidazole phosphoribosyltransferase: cobT (MFMK1_001620).
7) N1-(5-Phospho-alpha-D-ribosyl)-5,6-dimethylbenzimidazole <=> alpha-Ribazole. Reaction R04594.
8) Adenosine-GDP-cobinamide + alpha-Ribazole <=> Cobamide coenzyme. Cobamide coenzyme + GMP <=> Adenosine-GDP-cobinamide + alpha-Ribazole (R05223, EC 2.7.8.26). Catalysed by adenosylcobinamide-GDP ribazoletransferase: cobS (MFMK1_001621).

[Reaction sequence 29 (genes listed for only part of it)]
1) Uroporphyrinogen III <=> Precorrin 2. Reaction R03194 (cobA), as in step 1 of reaction sequence 24.
2) Precorrin 2 <=> Precorrin 3A. S-Adenosyl-L-methionine + Precorrin 2 <=> S-Adenosyl-L-homocysteine + Precorrin 3A + H+ (R03948, EC 2.1.1.130). Catalysed by precorrin-2/cobalt-factor-2 C20-methyltransferase: cobI.
3) Precorrin 3A <=> Precorrin 3B. Reaction R05217.
4) Precorrin 3B <=> Precorrin 4. S-Adenosyl-L-methionine + Precorrin 3B <=> S-Adenosyl-L-homocysteine + Precorrin 4 (R05180, EC 2.1.1.131). Catalysed by precorrin-3B C17-methyltransferase / cobalt-factor III methyltransferase: cobJ.
5) Precorrin 4 <=> Precorrin 5. S-Adenosyl-L-methionine + Precorrin 4 <=> S-Adenosyl-L-homocysteine + Precorrin 5 (R05181, EC 2.1.1.133). Catalysed by precorrin-4/cobalt-precorrin-4 C11-methyltransferase: cobM.
6) Precorrin 5 <=> Precorrin 6X. Reaction R05219.
7) Precorrin 6X <=> Precorrin 6Y. Precorrin 6Y + NADP+ <=> Precorrin 6X + NADPH + H+ (R05150, EC 1.3.1.54). Catalysed by precorrin-6A/cobalt-precorrin-6A reductase: cobK.
8) Precorrin 6Y <=> Precorrin 8X. Reaction R05149.
9) Precorrin 8X <=> Hydrogenobyrinate (R05177, EC 5.4.99.61). Catalysed by precorrin-8X/cobalt-precorrin-8 methylmutase: MFMK1_001614.
10) Hydrogenobyrinate <=> Hydrogenobyrinate a,c diamide. Hydrogenobyrinate + 2 L-Glutamine + 2 ATP + 2 H2O <=> Hydrogenobyrinate a,c diamide + 2 Orthophosphate + 2 L-Glutamate + 2 ADP (R05224, EC 6.3.5.9). Catalysed by cobyrinic acid a,c-diamide synthase: MFMK1_001618.
11) Hydrogenobyrinate a,c diamide <=> Cob(II)yrinate a,c diamide. Reaction R05227.

[Reaction sequence 30 (genes listed for only part of it)]
1) GTP <=> Formamidopyrimidine nucleoside triphosphate. GTP + H2O <=> Formamidopyrimidine nucleoside triphosphate (R00428, EC 3.5.4.16). Catalysed by GTP cyclohydrolase IA: folE (MFMK1_002278).
2) Formamidopyrimidine nucleoside triphosphate <=> 2,5-Diaminopyrimidine nucleoside triphosphate. Formamidopyrimidine nucleoside triphosphate + H2O <=> 2,5-Diaminopyrimidine nucleoside triphosphate + Formate (R05046, EC 3.5.4.16). Catalysed by GTP cyclohydrolase IA: folE.
3) 2,5-Diaminopyrimidine nucleoside triphosphate <=> 2,5-Diamino-6-(5'-triphosphoryl-3',4'-trihydroxy-2'-oxopentyl)-amino-4-oxopyrimidine (R05048, EC 3.5.4.16). Catalysed by GTP cyclohydrolase IA: folE.
4) 2,5-Diamino-6-(5'-triphosphoryl-3',4'-trihydroxy-2'-oxopentyl)-amino-4-oxopyrimidine <=> 7,8-Dihydroneopterin 3'-triphosphate. 7,8-Dihydroneopterin 3'-triphosphate + H2O <=> 2,5-Diamino-6-(5'-triphosphoryl-3',4'-trihydroxy-2'-oxopentyl)-amino-4-oxopyrimidine (R04639, EC 3.5.4.16). Catalysed by GTP cyclohydrolase IA: folE.
5) 7,8-Dihydroneopterin 3'-triphosphate <=> 6-Carboxy-5,6,7,8-tetrahydropterin. 7,8-Dihydroneopterin 3'-triphosphate + H2O <=> 6-Carboxy-5,6,7,8-tetrahydropterin + Acetaldehyde + Triphosphate (R09959, EC 4.1.2.50). Catalysed by 6-pyruvoyltetrahydropterin/6-carboxytetrahydropterin synthase: queD (MFMK1_002282).
6) 6-Carboxy-5,6,7,8-tetrahydropterin <=> 7-Carboxy-7-carbaguanine. 6-Carboxy-5,6,7,8-tetrahydropterin <=> 7-Carboxy-7-carbaguanine + Ammonia (R10002, EC 4.3.99.3). Catalysed by 7-carboxy-7-deazaguanine synthase: MFMK1_002279.
7) 7-Carboxy-7-carbaguanine <=> 7-Cyano-7-carbaguanine. 2 ATP + Ammonia + 7-Carboxy-7-carbaguanine <=> 2 AMP + 2 Diphosphate + 7-Cyano-7-carbaguanine (R09978, EC 6.3.4.20). Catalysed by 7-cyano-7-deazaguanine synthase: MFMK1_001344, queC (MFMK1_002281).
8) 7-Cyano-7-carbaguanine <=> 7-Aminomethyl-7-carbaguanine. Reaction R07605.

[Reaction sequence 31 (genes listed for only part of it)]
1) Methylamine <=> 2-(Methylthio)ethanesulfonate. Reaction R09998.
2) New starting compound: Dimethylamine <=> 2-(Methylthio)ethanesulfonate. Dimethylamine + Coenzyme M <=> 2-(Methylthio)ethanesulfonate + Methylamine (R09999, EC 2.1.1.247, 2.1.1.249). Catalysed by dimethylamine corrinoid protein: MFMK1_003234.
3) New starting compound: Trimethylamine <=> 2-(Methylthio)ethanesulfonate. Reaction R09124.
4) 2-(Methylthio)ethanesulfonate + Coenzyme B <=> Methane + Coenzyme M 7-mercaptoheptanoylthreonine-phosphate heterodisulfide. Reaction R04541.
5) Coenzyme M 7-mercaptoheptanoylthreonine-phosphate heterodisulfide <=> Coenzyme B. Coenzyme B + Coenzyme M + 2 Oxidized ferredoxin <=> Coenzyme M 7-mercaptoheptanoylthreonine-phosphate heterodisulfide + 2 Reduced ferredoxin + 2 H+ (R11931, EC 1.8.7.3). Catalysed by heterodisulfide reductase subunit A2: MFMK1_001754; heterodisulfide reductase subunit B2: MFMK1_001753; heterodisulfide reductase subunit C2: MFMK1_002337. Alternatively: Coenzyme M 7-mercaptoheptanoylthreonine-phosphate heterodisulfide + Dihydromethanophenazine <=> Coenzyme B + Coenzyme M + Methanophenazine (R04540, EC 1.8.98.1). Catalysed by heterodisulfide reductase subunit D: MFMK1_003223; heterodisulfide reductase subunit E: MFMK1_003224. Alternatively: Coenzyme B + Coenzyme M + 2 Coenzyme F420 + 2 Reduced ferredoxin + 2 H+ <=> Coenzyme M 7-mercaptoheptanoylthreonine-phosphate heterodisulfide + 2 Reduced coenzyme F420 + 2 Oxidized ferredoxin (R11928, EC 1.8.98.4). Catalysed by heterodisulfide reductase subunit A2: MFMK1_001754; heterodisulfide reductase subunit B2: MFMK1_001753; heterodisulfide reductase subunit C2: MFMK1_002337. Alternatively: Coenzyme B + Coenzyme M + 2 Reduced ferredoxin + 2 H+ <=> Coenzyme M 7-mercaptoheptanoylthreonine-phosphate heterodisulfide + 2 Oxidized ferredoxin + 2 Hydrogen (R11943, EC 1.8.98.5). Catalysed by heterodisulfide reductase subunit A2: MFMK1_001754; heterodisulfide reductase subunit B2: MFMK1_001753; heterodisulfide reductase subunit C2: MFMK1_002337. Alternatively: Coenzyme B + Coenzyme M + 2 Reduced ferredoxin + 2 CO2 + 2 H+ <=> Coenzyme M 7-mercaptoheptanoylthreonine-phosphate heterodisulfide + 2 Oxidized ferredoxin + 2 Formate (R11944, EC 1.8.98.6). Catalysed by heterodisulfide reductase subunit A2: MFMK1_001754; heterodisulfide reductase subunit B2: MFMK1_001753; heterodisulfide reductase subunit C2: MFMK1_002337; formate dehydrogenase (coenzyme F420) alpha subunit: fdhF (MFMK1_001222).

[Reaction sequence 32 (genes listed for only part of it)]
1) UDP <=> dUDP. Reaction R02018.
2) dUDP <=> dUTP. ATP + dUDP <=> ADP + dUTP (R02331, EC 2.7.4.6). Catalysed by nucleoside-diphosphate kinase: ndk.
3) dUTP <=> dUMP. dUTP + H2O <=> dUMP + Diphosphate (R02100, EC 3.6.1.23). Catalysed by dUTP diphosphatase: dut (MFMK1_002147).
4) dUMP <=> dTMP. 5,10-Methylenetetrahydrofolate + dUMP + NADPH + H+ <=> Tetrahydrofolate + dTMP + NADP+ (R06613, EC 2.1.1.148). Catalysed by thymidylate synthase (FAD): thyX (MFMK1_000146).
5) dTMP <=> dTDP. ATP + dTMP <=> ADP + dTDP (R02094, EC 2.7.4.9). Catalysed by dTMP kinase: tmk (MFMK1_000286).
6) dTDP <=> dTTP. ATP + dTDP <=> ADP + dTTP (R02093, EC 2.7.4.6). Catalysed by nucleoside-diphosphate kinase: ndk.

[Reaction sequence 33 (genes listed for only part of it)]
1) ADP <=> dADP. Reaction R02017.
2) dADP <=> dATP. ATP + dADP <=> ADP + dATP (R01137, EC 2.7.4.6). Catalysed by nucleoside-diphosphate kinase: ndk.
3) New starting compound: GDP <=> dGDP. Reaction R02019.
4) dGDP <=> dGTP. ATP + dGDP <=> ADP + dGTP (R01857, EC 2.7.4.6). Catalysed by nucleoside-diphosphate kinase: ndk.
5) New starting compound: CDP <=> dCDP. Reaction R02024.
6) dCDP <=> dCTP. ATP + dCDP <=> ADP + dCTP (R02326, EC 2.7.4.6). Catalysed by nucleoside-diphosphate kinase: ndk.
7) New starting compound: UDP <=> dUDP. Reaction R02018.
8) dUDP <=> dUTP. Reaction R02331 (ndk), as in step 2 of reaction sequence 32.

[Reaction sequence 34 (genes listed for only part of it)]
1) L-Valine <=> 3-Methyl-2-oxobutanoic acid. Reaction R01214 (ilvE), as in step 5 of reaction sequence 2.
2) 3-Methyl-2-oxobutanoic acid <=> 2-Dehydropantoate. 5,10-Methylenetetrahydrofolate + 3-Methyl-2-oxobutanoic acid + H2O <=> Tetrahydrofolate + 2-Dehydropantoate (R01226, EC 2.1.2.11). Catalysed by 3-methyl-2-oxobutanoate hydroxymethyltransferase: panB (MFMK1_000424), panB (MFMK1_001386), panB (MFMK1_002432).
3) 2-Dehydropantoate <=> (R)-Pantoate. Reaction R02472.
4) New starting compound: L-Aspartate <=> beta-Alanine. L-Aspartate <=> beta-Alanine + CO2 (R00489, EC 4.1.1.11). Catalysed by aspartate 1-decarboxylase: panD (MFMK1_000182).
5) (R)-Pantoate + beta-Alanine <=> Pantothenate. ATP + (R)-Pantoate + beta-Alanine <=> AMP + Diphosphate + Pantothenate (R02473, EC 6.3.2.1). Catalysed by pantoate--beta-alanine ligase: panC (MFMK1_000183).

[Reaction sequence 35]
1) Glycine + Lipoylprotein <=> [Protein]-S8-aminomethyldihydrolipoyllysine + CO2 (R03425, EC 1.4.4.2). Catalysed by glycine cleavage system P protein (glycine dehydrogenase) subunit 1: gcvPA (MFMK1_001853).
2) [Protein]-S8-aminomethyldihydrolipoyllysine + Tetrahydrofolate <=> Dihydrolipoylprotein + 5,10-Methylenetetrahydrofolate + Ammonia (R04125, EC 2.1.2.10). Catalysed by glycine cleavage system T protein (aminomethyltransferase): gcvT (MFMK1_001851).
3) Dihydrolipoylprotein <=> Lipoylprotein. Dihydrolipoylprotein + NAD+ <=> Lipoylprotein + NADH + H+ (R03815, EC 1.8.1.4). Catalysed by dihydrolipoyl dehydrogenase: lpdA.
4) From the substrate of step 2: Glycine + Tetrahydrofolate <=> Ammonia + 5,10-Methylenetetrahydrofolate. Glycine + Tetrahydrofolate + NAD+ <=> 5,10-Methylenetetrahydrofolate + Ammonia + CO2 + NADH + H+ (R01221, EC 1.4.1.27). Catalysed by glycine cleavage system P protein (glycine dehydrogenase) subunit 1: gcvPA; dihydrolipoyl dehydrogenase: lpdA; glycine cleavage system T protein (aminomethyltransferase): gcvT; glycine cleavage system H protein: gcvH (MFMK1_001852), gcvH (MFMK1_003151).

Name of this pathway: Metabolic pathways - Metallumcola ferriviriculae
KEGG pathway dbc01100
